One subsystem of Path2Models BMID000000141007, a genome-scale metabolic model of Bradyrhizobium sp. (strain ORS278): 32 reactions and 73 genes.
The model assigns no subsystems; reactions are grouped by the KEGG pathway of their KEGG reaction, so a group may be only a fragment of its pathway. Arrows are two-way because the pipeline did not curate directions.

1. D-fructose-1,6-bisphosphate D-glyceraldehyde-3-phosphate-lyase (glycerone-phosphate-forming), EC 4.1.2.13
   D-fructofuranose 1,6-bisphosphate(4-) <=> D-glyceraldehyde 3-phosphate + glycerone phosphate  (intracellular)
   Genes: BRADO1120 or BRADO1658
   KEGG R01068, R01070

2. ATP:glycerone phosphotransferase, EC 2.7.1.29
   H(+) + ADP + glycerone phosphate <=> ATP + glycerone  (intracellular)
   Genes: BRADO4609 or BRADO4614
   KEGG R01011

3. ATP:D-fructose-6-phosphate 1-phosphotransferase, EC 2.7.1.11
   H(+) + D-fructofuranose 1,6-bisphosphate(4-) + ADP <=> ATP + beta-D-fructofuranose 6-phosphate(2-)  (intracellular)
   Genes: BRADO1575 or BRADO1655 or BRADO3573
   KEGG R00756, R04779

4. D-Fructose-1,6-bisphosphate 1-phosphohydrolase, EC 3.1.3.11
   H2O + D-fructofuranose 1,6-bisphosphate(4-) <=> beta-D-fructofuranose 6-phosphate(2-) + phosphate  (intracellular)
   Genes: BRADO1655 or BRADO3573 or BRADO1575
   KEGG R00762, R04780

5. Acetate:CoA ligase (AMP-forming), EC 6.2.1.1
   diphosphate(3-) + AMP + acetyl-CoA(4-) <=> CoA + acetate + ATP  (intracellular)
   Genes: BRADO0344 or BRADO1339 or BRADO3141
   KEGG R00235

6. ATP:acetate phosphotransferase, EC 2.7.2.1, 2.7.2.15
   acetyl phosphate(2-) + ADP <=> acetate + ATP  (intracellular)
   Genes: BRADO1872 or BRADO6361
   KEGG R00315

7. 3-Phosphoserine:2-oxoglutarate aminotransferase, EC 2.6.1.52
   2-oxoglutarate + O-phospho-L-serine <=> 3-phospho-hydroxypyruvate + L-glutamate  (intracellular)
   Genes: BRADO5949
   KEGG R04173

8. 3-Phospho-D-glycerate:NAD+ 2-oxidoreductase, EC 1.1.1.95
   H(+) + NADH(2-) + 3-phospho-hydroxypyruvate <=> 3-phospho-D-glycerate + NAD(+)  (intracellular)
   Genes: BRADO1760 or BRADO2535 or BRADO3813 or BRADO3860 or BRADO4794 or BRADO4922 or BRADO5741 or BRADO5948
   KEGG R01513

9. 2-Phospho-D-glycerate 2,3-phosphomutase, EC 5.4.2.1, 5.4.2.4
   3-phospho-D-glycerate <=> 2-phospho-D-glycerate  (intracellular)
   Genes: BRADO0157 or BRADO2152
   KEGG R01518

10. 2-phospho-D-glycerate hydro-lyase (phosphoenolpyruvate-forming), EC 4.2.1.11
   H2O + phosphoenolpyruvate <=> 2-phospho-D-glycerate  (intracellular)
   Genes: BRADO4094
   KEGG R00658

11. (S)-malate:NAD+ oxidoreductase, EC 1.1.1.299, 1.1.1.37, 1.1.1.38
   H(+) + NADH(2-) + oxaloacetate <=> NAD(+) + (S)-malate  (intracellular)
   Genes: BRADO0403
   KEGG R00342

12. D-Glycerate:NAD+ 2-oxidoreductase, EC 1.1.1.26, 1.1.1.29, 1.1.1.79, 1.1.1.81
   H(+) + NADH(2-) + 3-hydroxypyruvate <=> D-glycerate + NAD(+)  (intracellular)
   Genes: BRADO0973 or BRADO1153 or BRADO3422 or BRADO0066 or BRADO3050
   KEGG R01388

13. Formate:NAD+ oxidoreductase, EC 1.2.1.2
   formate + NAD(+) <=> NADH(2-) + CO(2)  (intracellular)
   Genes: BRADO4975 or BRADO4976 or BRADO4977 or BRADO4979
   KEGG R00519

14. phosphate:oxaloacetate carboxy-lyase (adding phosphate;phosphoenolpyruvate-forming), EC 4.1.1.31
   H(+) + oxaloacetate + phosphate <=> CO(2) + H2O + phosphoenolpyruvate  (intracellular)
   Genes: BRADO2580 or BRADO0741
   KEGG R00345

15. carbon-monoxide,water:ferredoxin oxidoreductase, EC 1.2.7.4
   CO(2) + reduced ferredoxin <=> oxidized ferredoxin + H2O + carbon monoxide(1+)  (intracellular)
   Genes: BRADO1406 or BRADO2857 or BRADO2858 or BRADO3149 or BRADO4584 or BRADO4585 or BRADO4586 or BRADO5140 or BRADO6029 or BRADO6030 or BRADO6031 or BRADO6957 or BRADO6959
   KEGG R07157

16. carbon monoxide dehydrogenase/acetyl-CoA synthase (CODH/ACS), EC 1.2.7.4, 1.2.99.2, 2.1.1.245, 2.3.1.-, 2.3.1.169
   H(+) + acetyl-CoA(4-) + 5,6,7,8-tetrahydromethanopterin(3-) <=> CoA + 5-methyl-5,6,7,8-tetrahydromethanopterin + carbon monoxide(1+)  (intracellular)
   Genes: BRADO1406 or BRADO2857 or BRADO2858 or BRADO3149 or BRADO4584 or BRADO4585 or BRADO4586 or BRADO5140 or BRADO6029 or BRADO6030 or BRADO6031 or BRADO6957 or BRADO6959
   KEGG R09096

17. pyruvate:ferredoxin 2-oxidoreductase (CoA-acetylating), EC 1.2.7.-, 1.2.7.1
   H(+) + CO(2) + reduced ferredoxin + acetyl-CoA(4-) <=> CoA + oxidized ferredoxin + pyruvate  (intracellular)
   Genes: BRADO0409 or BRADO2485 or BRADO4083 or BRADO4084 or BRADO4086 or BRADO4087
   KEGG R01196

18. ATP:pyruvate,water phosphotransferase, EC 2.7.9.2
   H2O + pyruvate + ATP <=> 2 H(+) + AMP + phosphoenolpyruvate + phosphate  (intracellular)
   Genes: BRADO1573 or BRADO1185 or BRADO5093
   KEGG R00199

19. formate:NADP+ oxidoreductase, EC 1.2.1.2, 1.2.1.43
   formate + NADP(+) <=> CO(2) + NADPH  (intracellular)
   Genes: BRADO4975 or BRADO4976 or BRADO4977 or BRADO4979
   KEGG R00134

20. S-(hydroxymethyl)glutathione dehydrogenase, EC 1.-.-.-, 1.1.1.284
   H(+) + NADH(2-) + S-formylglutathionate(1-) <=> S-(hydroxymethyl)glutathione(1-) + NAD(+)  (intracellular)
   Genes: BRADO0921 or BRADO5486
   KEGG R06983

21. S-(hydroxymethyl)glutathione synthase, EC 4.4.1.22
   formaldehyde + glutathione <=> S-(hydroxymethyl)glutathione(1-)  (intracellular)
   Genes: BRADO5487
   KEGG R06982

22. Methane,NADH:oxygen oxidoreductase (hydroxylating), EC 1.14.13.25
   H(+) + NADH(2-) + dioxygen + methane <=> methanol + H2O + NAD(+)  (intracellular)
   Genes: BRADO4348 or BRADO4350
   KEGG R01142

23. methanol:NAD+ oxidoreductase, EC 1.1.1.244
   H(+) + NADH(2-) + formaldehyde <=> methanol + NAD(+)  (intracellular)
   Genes: BRADO1380 or BRADO1666
   KEGG R00605

24. Methanol:oxygen oxidereductase, EC 1.1.3.13
   hydrogen peroxide + formaldehyde <=> methanol + dioxygen  (intracellular)
   Genes: BRADO1380 or BRADO1666
   KEGG R00608

25. methanol:ferricytochrome-c oxidoreductase, EC 1.1.2.7
   2 H(+) + 2 ferrocytochrome c + formaldehyde <=> methanol + 2 ferricytochrome c  (intracellular)
   Genes: BRADO1380 or BRADO1666
   KEGG R01146

26. N,N,N-trimethylamine,NADPH:oxygen oxidoreductase (N-oxide-forming), EC 1.14.13.148, 1.14.13.8
   H2O + trimethylamine N-oxide + NADP(+) <=> trimethylamine + dioxygen + NADPH  (intracellular)
   Genes: BRADO5772
   KEGG R05623

27. NADH:trimethylamine-N-oxide oxidoreductase, EC 1.6.6.9
   H2O + trimethylamine + FAD <=> H(+) + FADH2 + trimethylamine N-oxide  (intracellular)
   Genes: BRADO5772
   KEGG R02560

28. O-phospho-L-serine phosphohydrolase, EC 3.1.3.2, 3.1.3.26, 3.1.3.3, 3.1.3.8
   H2O + O-phospho-L-serine <=> L-serine + phosphate  (intracellular)
   Genes: BRADO5568
   KEGG R00582

29. L-Serine:glyoxylate aminotransferase, EC 2.6.1.45
   L-serine + glyoxylate <=> glycine + 3-hydroxypyruvate  (intracellular)
   Genes: BRADO5277 or BRADO5278 or BRADO6985 or BRADO4430
   KEGG R00588

30. 5,10-Methylenetetrahydrofolate:glycine hydroxymethyltransferase, EC 2.1.2.1
   (6R)-5,10-methylenetetrahydrofolate + H2O + glycine <=> L-serine + (6S)-5,6,7,8-tetrahydrofolate  (intracellular)
   Genes: BRADO4430 or BRADO4982
   KEGG R00945

31. 5,10-methylenetetrahydromethanopterin:glycine hydroxymethyltransferase, EC 2.1.2.-, 2.1.2.1
   H2O + glycine + 5,10-methylenetetrahydromethanopterin(3-) <=> L-serine + 5,6,7,8-tetrahydromethanopterin(3-)  (intracellular)
   Genes: BRADO4430
   KEGG R09099

32. S-Formylglutathione hydrolase, EC 3.1.2.12
   H2O + S-formylglutathionate(1-) <=> H(+) + formate + glutathione  (intracellular)
   Genes: BRADO5460
   KEGG R00527

Subsystem: Methane metabolism